Ubiquinone and other terpenoid-quinone biosynthesis in Methylomonas methanica (strain MC09)
Subsystem of Path2Models BMID000000141724, a genome-scale metabolic model of Methylomonas methanica (strain MC09). It holds 20 reactions and 19 genes.
The model assigns no subsystems; reactions are grouped by the KEGG pathway of their KEGG reaction, so a group may be only a fragment of its pathway. Arrows are two-way because the pipeline did not curate directions.

1. S-adenosyl-L-methionine:3-(all-trans-octaprenyl)benzene-1,2-diol 2-O-methyltransferase (MNXR3953_i), EC 2.1.1.222, 2.1.1.64
   H(+) + 2-methoxy-6-(all-trans-octaprenyl)phenol + S-adenosyl-L-homocysteine ⇌ S-adenosyl-L-methionine + 3-(all-trans-octaprenyl)benzene-1,2-diol  (intracellular)
   Genes: Metme_2962 or MetaCyc_GH4A_1577_MONOMER

2. R04987 (MNXR15867_i), EC 1.14.13.-
   3-(all-trans-octaprenyl)benzene-1,2-diol + H2O + NADP(+) ⇌ H(+) + 2-octaprenylphenol + dioxygen + NADPH  (intracellular)
   Genes: Metme_0895 or MetaCyc_GH4A_916_MONOMER

3. 3-octaprenyl-4-hydroxybenzoate carboxy-lyase (MNXR3978_i), EC 4.1.1.-
   H(+) + 4-hydroxy-3-octaprenylbenzoate ⇌ CO(2) + 2-octaprenylphenol  (intracellular)
   Genes: Metme_0741 or Metme_4119 or MetaCyc_GH4A_754_MONOMER or MetaCyc_GH4A_4164_MONOMER

4. 4-hydroxy-3-polyprenylbenzoate carboxy-lyase (MNXR59754_i), EC 4.1.1.-
   H(+) + 4-Hydroxy-3-polyprenylbenzoate ⇌ CO(2) + 2-Polyprenylphenol  (intracellular)
   Genes: Metme_0741 or Metme_4119

5. 2-polyprenylphenol,NADPH:oxygen oxidoreductase (6-hydroxylating) (MNXR18370_i)
   H2O + NADP(+) + 2-Polyprenyl-6-hydroxyphenol ⇌ H(+) + dioxygen + 2-Polyprenylphenol + NADPH  (intracellular)
   Genes: Metme_0895

6. R08773 (MNXR18374_i), EC 1.14.13.-
   H2O + 2-Polyprenyl-6-methoxy-1,4-benzoquinone ⇌ dioxygen + 2-Polyprenyl-6-methoxyphenol  (intracellular)
   Genes: Metme_0780

7. S-adenosyl-L-methionine:3-polyprenylcatechol 1-O-methyltransferase (MNXR18371_i), EC 2.1.1.222
   H(+) + S-adenosyl-L-homocysteine + 2-Polyprenyl-6-methoxyphenol ⇌ S-adenosyl-L-methionine + 2-Polyprenyl-6-hydroxyphenol  (intracellular)
   Genes: Metme_2962

8. R08781 (MNXR60921_i), EC 2.1.1.114, 2.1.1.64
   S-adenosyl-L-homocysteine + Ubiquinone ⇌ S-adenosyl-L-methionine + 2-Polyprenyl-3-methyl-5-hydroxy-6-methoxy-1,4-benzoquinone  (intracellular)
   Genes: Metme_2962

9. R08775 (MNXR60918_i), EC 1.14.13.-
   H2O + NADP(+) + 2-Polyprenyl-3-methyl-5-hydroxy-6-methoxy-1,4-benzoquinone ⇌ H(+) + dioxygen + NADPH + 2-Polyprenyl-3-methyl-6-methoxy-1,4-benzoquinone  (intracellular)
   Genes: Metme_1631

10. R08774 (MNXR60917_i), EC 2.1.1.201
   S-adenosyl-L-homocysteine + 2-Polyprenyl-3-methyl-6-methoxy-1,4-benzoquinone ⇌ S-adenosyl-L-methionine + 2-Polyprenyl-6-methoxy-1,4-benzoquinone  (intracellular)
   Genes: Metme_0893

11. R05614 (MNXR59897_i), EC 2.1.1.64
   H(+) + S-adenosyl-L-homocysteine + Ubiquinone-8 ⇌ S-adenosyl-L-methionine + 5-hydroxy-6-methoxy-3-methyl-2-octaprenyl-1,4-benzoquinone  (intracellular)
   Genes: Metme_2962

12. 2-Octaprenyl-3-methyl-6-methoxy-1,4-benzoquinone ,NADPH2:oxygen oxidoreductase (MNXR60025_i), EC 1.14.13.-
   H2O + NADP(+) + 5-hydroxy-6-methoxy-3-methyl-2-octaprenyl-1,4-benzoquinone ⇌ H(+) + dioxygen + NADPH + 2-Octaprenyl-3-methyl-6-methoxy-1,4-benzoquinone  (intracellular)
   Genes: Metme_1631

13. methyltransferase (MNXR56039_i), EC 2.1.1.163, 2.1.1.201
   H(+) + S-adenosyl-L-homocysteine + 2-Octaprenyl-3-methyl-6-methoxy-1,4-benzoquinone ⇌ S-adenosyl-L-methionine + 6-methoxy-2-octaprenyl-1,4-benzoquinone  (intracellular)
   Genes: Metme_0893

14. R04989 (MNXR36135_i), EC 1.14.13.-
   2-methoxy-6-(all-trans-octaprenyl)phenol + dioxygen + NADPH ⇌ 6-methoxy-2-octaprenyl-1,4-benzoquinone + H2O + NADP(+)  (intracellular)
   Genes: Metme_0780

15. R06859 (MNXR60302_i), EC 2.1.1.163
   H(+) + Phylloquinone + S-adenosyl-L-homocysteine ⇌ S-adenosyl-L-methionine + demethylphylloquinone  (intracellular)
   Genes: Metme_0893

16. S-adenosyl-L-methione:demethylmenaquinone methyltransferase (MNXR59755_i), EC 2.1.1.163
   H(+) + S-adenosyl-L-homocysteine + Menaquinone ⇌ S-adenosyl-L-methionine + 2-Demethylmenaquinone  (intracellular)
   Genes: Metme_0893

17. L-tyrosine:2-oxoglutarate aminotransferase (MNXR32524_i), EC 2.6.1.1, 2.6.1.5, 2.6.1.57, 2.6.1.9
   2-oxoglutarate + L-tyrosine zwitterion ⇌ 3-(4-hydroxyphenyl)pyruvate + L-glutamate  (intracellular)
   Genes: Metme_2593 or Metme_0677 or Metme_1879 or MetaCyc_GH4A_2124_MONOMER

18. chorismate pyruvate-lyase (4-hydroxybenzoate-forming) (MNXR1161_i), EC 4.1.3.40
   4-hydroxybenzoate + pyruvate ⇌ chorismate(2-)  (intracellular)
   Genes: Metme_1572 or MetaCyc_GH4A_1593_MONOMER

19. Polyisopentenylpyrolinate:4-hydroxybenzoate nonaprenyltransferase (MNXR59756_i), EC 2.5.1.-, 2.5.1.39
   H(+) + diphosphate(3-) + 4-Hydroxy-3-polyprenylbenzoate ⇌ 4-hydroxybenzoate + all-trans-Polyprenyl diphosphate  (intracellular)
   Genes: Metme_0205

20. all-trans-octaprenyl-diphosphate:4-hydroxybenzoate 3-octaprenyltransferase (MNXR55621_i), EC 2.5.1.-, 2.5.1.39
   4-hydroxybenzoate + all-trans-Octaprenyl diphosphate ⇌ diphosphate(3-) + 4-hydroxy-3-octaprenylbenzoate  (intracellular)
   Genes: Metme_0205 or MetaCyc_GH4A_205_MONOMER